bin13.mdl (vicru93/Community-scale-metabolic-modelling-in-AD): Riboflavin metabolism
Organism: an organism or community that the file does not name
9 reactions and 11 genes.
The model file names no subsystems; reactions are grouped by the subsystem or pathway that their identifiers have in BiGG, VMH, KEGG or MetaCyc, so a group may be only a fragment of its pathway.

reaction | equation | compartment | EC | gene rule | PMID
rxn05040_c0: D-ribulose 5-phosphate formate-lyase (L-3,4-dihydroxybutan-2-one 4-phosphate-forming) | D-Ribulose5-phosphate => Formate + H+ + 3-4-dihydroxy-2-butanone4-phosphate | cytosol | 4.1.99.12 | bin13.fa_assembly.RAST.CDS.1185 and bin13.fa_assembly.RAST.CDS.1185_mRNA | -
rxn03080_c0: 5-amino-6-(D-ribitylamino)uracil butanedionetransferase | 4--1-D-Ribitylamino-5-aminouracil + 3-4-dihydroxy-2-butanone4-phosphate => 2 H2O + Phosphate + H+ + 6-7-Dimethyl-8--1-D-ribityllumazine | cytosol | 2.5.1.78 | bin13.fa_assembly.RAST.CDS.1335 and bin13.fa_assembly.RAST.CDS.1335_mRNA | -
rxn00048_c0: 6,7-Dimethyl-8-(1-D-ribityl)lumazine:6,7-dimethyl-8-(1-D-ribityl)lumazine 2,3-butanediyltransferase | H+ + 2 6-7-Dimethyl-8--1-D-ribityllumazine => Riboflavin + 4--1-D-Ribitylamino-5-aminouracil | cytosol | 2.5.1.9 | bin13.fa_assembly.RAST.CDS.1334 and bin13.fa_assembly.RAST.CDS.1334_mRNA | -
rxn14039_c0: CTP:riboflavin 5'-phosphotransferase | CTP + Riboflavin => FMN + H+ + CDP | cytosol | 2.7.1.161 | bin13.fa_assembly.RAST.CDS.1184 | -
rxn00122_c0: ATP:FMN adenylyltransferase | ATP + FMN => PPi + FAD | cytosol | 2.7.7.2 | bin13.fa_assembly.RAST.CDS.1337 and bin13.fa_assembly.RAST.CDS.1337_mRNA | -
rxn02474_c0: 5-amino-6-(5-phosphoribitylamino)uracil:NADP+ 1'-oxidoreductase | NADP + 5-Amino-6--5-phosphoribitylaminouracil <=> NADPH + H+ + 5-Amino-6--5-phosphoribosylaminouracil | cytosol | 1.1.1.193 | bin13.fa_assembly.RAST.CDS.499_mRNA and bin13.fa_assembly.RAST.CDS.499 | -
rxn00300_c0: GTP 7,8-8,9-dihydrolase (diphosphate-forming) | 3 H2O + GTP => 2,5-Diamino-6-(5'-phosphoribosylamino)-4-pyrimidineone + PPi + Formate + 3 H+ | cytosol | 3.5.4.25 | - | -
rxn02475_c0: 2,5-Diamino-6-hydroxy-4-(5-phosphoribosylamino)-pyrimidine 2-aminohydrolase | H2O + H+ + 2,5-Diamino-6-(5'-phosphoribosylamino)-4-pyrimidineone => NH3 + 5-Amino-6--5-phosphoribosylaminouracil | cytosol | 3.5.4.26 | - | -
rxn05039_c0: pyrimidine phosphatase | H2O + 5-Amino-6--5-phosphoribitylaminouracil => Phosphate + 4--1-D-Ribitylamino-5-aminouracil | cytosol | 3.1.3.104, 3.1.3.- | - | -